ethylene biosynthesis I (plants) in Serinicoccus marinus
Subsystem of Serinicoccus-marinus (paromita98/RECONSTRUCTION-OF-GENOME-SCALE-METABOLIC-MODEL), a genome-scale metabolic model of Serinicoccus marinus. It holds 3 reactions and 2 genes.

- H2O + ATP + L-Methionine → PPi + Phosphate + H+ + S-Adenosyl-L-methionine in the cytosol. ATP:L-methionine S-adenosyltransferase (EC 2.5.1.6, 2.4.2.13), encoded by NZ_CP043808_1_1842706_1841501. KEGG R00177; MetaNetX MNXR101407.
- S-Adenosyl-L-methionine ⇌ H+ + 5-Methylthioadenosine + 1-Aminocyclopropane-1-carboxylate in the cytosol. S-adenosyl-L-methionine methylthioadenosine-lyase (1-aminocyclopropane-1-carboxylate-forming) (EC 4.4.1.14), encoded by NZ_CP043808_1_2096446_2097594. KEGG R00179; MetaNetX MNXR95394.
- H2O + ATP + Selenomethionine → PPi + Phosphate + H+ + Se-Adenosylselenomethionine in the cytosol. ATP:L-selenomethione S-adenosyltransferase (EC 2.5.1.6, 2.4.2.13), encoded by NZ_CP043808_1_1842706_1841501. KEGG R04771; MetaNetX MNXR104321.